One subsystem of AGORA2 Escherichia coli 2862600, a genome-scale metabolic model of Escherichia coli 2862600, version 2.01: 86 reactions and 74 genes.

reaction | equation | compartment | EC | gene rule | PMID
2,3-Cyclic UMP 3-nucleotidohydrolase | 2,3-cyclic UMP(1-) + H2O => 3-UMP(2-) + H+ | cytosol | 3.1.4.16 | EC2862600_RS24530 or WP_001401484.1 | -
2,3-Cyclic CMP 3-nucleotidohydrolase | 2,3-Cyclic CMP + H2O => 3-cmp + H+ | cytosol | 3.1.4.16 | WP_001401484.1 or EC2862600_RS24530 | -
2,3-Cyclic AMP 3-nucleotidohydrolase | 2,3-Cyclic AMP + H2O => 3-AMP(2-) + H+ | cytosol | 3.1.4.16 | EC2862600_RS24530 or WP_001401484.1 | -
2,3-Cyclic GMP 3-nucleotidohydrolase | 2,3-Cyclic GMP + H2O => 3-GMP + H+ | cytosol | 3.1.4.16 | WP_001401484.1 or EC2862600_RS24530 | -
Adenylate Kinase | AMP + ATP <=> 2 ADP | cytosol | 2.7.4.3 | 1116024.3.734_17.peg | -
Adentylate Kinase (GTP) | AMP + GTP <=> ADP + GDP | cytosol | 2.7.4.10, 2.7.4.4 | 1116024.3.734_17.peg | -
Adenylate Cyclase | ATP => 3,5-cyclic AMP(1-) + Diphosphate | cytosol | 4.6.1.1 | (EC2862600_RS18425 or EC2862600_RS22270 or WP_000281681.1) or (EC2862600_RS18425 or WP_000281681.1 or EC2862600_RS22270) | -
3, 5-Cyclic-Nucleotide Phosphodiesterase | 3,5-cyclic AMP(1-) + H2O => AMP + H+ | cytosol | 3.1.4.17, 3.1.4.53 | EC2862600_RS18315 | -
ADPribose Diphosphatase | ADPribose + H2O => AMP + 2 H+ + alpha-D-Ribose 5-phosphate | cytosol | 3.6.1.13 | EC2862600_RS18325 or WP_000917117.1 | -
AMP nucleosidase | AMP + H2O => Adenine + alpha-D-Ribose 5-phosphate | cytosol | 3.2.2.4 | WP_001060244.1 or EC2862600_RS11795 | -
adenine deaminase | Adenine + H2O + H+ => Hypoxanthine + Ammonium | cytosol | 3.5.4.2 | WP_001065718.1 or EC2862600_RS21515 | -
hypoxanthine dehydrogenase | H2O + Hypoxanthine + NAD+ => H+ + NADH + Xanthine | cytosol | 1.17.1.4 | EC2862600_RS02650 or EC2862600_RS16390 or EC2862600_RS16395 or EC2862600_RS16400 | -
Purine-Nucleoside Phosphorylase (Xanthosine) | phosphate + xanthosine <=> alpha-D-Ribose 1-phosphate + Xanthine | cytosol | 2.4.2.-, 2.4.2.1 | EC2862600_RS25535 or WP_000224879.1 | -
Purine-Nucleoside Phosphorylase (Adenosine) | Adenosine + phosphate <=> Adenine + alpha-D-Ribose 1-phosphate | cytosol | 2.4.2.1 | EC2862600_RS25535 or WP_000224879.1 | -
Ap4A hydrolase | P(1),P(4)-bis(5-adenosyl) tetraphosphate(4-) + H2O => 2 ADP + 2 H+ | cytosol | 3.6.1.41 | EC2862600_RS01430 | -
3, 5-Bisphosphate Nucleotidase | H2O + adenosine 3,5-bismonophosphate(4-) => AMP + phosphate | cytosol | 3.1.3.7, 3.1.3.97 | EC2862600_RS24535 | -
3,5-Cyclic-nucleotide 5-nucleotidohydrolase | 3,5-Cyclic nucleotide + H2O <=> Nucleoside 5-phosphate | cytosol | - | EC2862600_RS18315 | -
ATPcytidine 5-Phosphotransferase | ATP + Cytidine => ADP + CMP + H+ | cytosol | 2.7.1.213, 2.7.1.48 | EC2862600_RS12240 or WP_001369718.1 or (EC2862600_RS16080 or WP_001400933.1) | -
cytidine kinase (GTP) | Cytidine + GTP => CMP + GDP + H+ | cytosol | 2.7.1.213, 2.7.1.48 | EC2862600_RS12240 or WP_001369718.1 or (EC2862600_RS16080 or WP_001400933.1) | -
Cytidylate Kinase (CMP) | ATP + CMP <=> ADP + CDP | cytosol | 2.7.4.14, 2.7.4.25 | WP_000125016.1 or EC2862600_RS06185 | -
adenylate kinase (CTP) | AMP + CTP <=> ADP + CDP | cytosol | - | 1116024.3.734_17.peg | -
Nucleoside-Diphosphate Kinase (ATP:CDP) | ATP + CDP <=> ADP + CTP | cytosol | 2.7.4.6 | EC2862600_RS14555 or WP_000963837.1 | -
dCTP deaminase | CTP + H2O + H+ => Ammonium + UTP | cytosol | 3.5.4.13 | EC2862600_RS12235 or WP_001234767.1 | -
CTP Synthase (NH3) | ATP + Ammonium + UTP => ADP + CTP + 2 H+ + phosphate | cytosol | 6.3.4.2 | EC2862600_RS15940 or (EC2862600_RS19065 or WP_001401185.1) | -
ribonucleoside-triphosphate reductase (CTP) | CTP + Reduced thioredoxin => dCTP + H2O + Oxidized thioredoxin | cytosol | 1.17.4.2 | EC2862600_RS24635 | -
adenylate kinase (dCTP) | AMP + dCTP <=> ADP + dCDP | cytosol | - | 1116024.3.734_17.peg | -
Cytidylate Kinase (dCMP) | ATP + dCMP <=> ADP + dCDP | cytosol | 2.7.4.13, 2.7.4.14, 2.7.4.25 | WP_000125016.1 or EC2862600_RS06185 | -
Nucleoside-Diphosphate Kinase (ATP:dCDP) | ATP + dCDP <=> ADP + dCTP | cytosol | 2.7.4.6 | EC2862600_RS14555 or WP_000963837.1 | -
dCTP deaminase | dCTP + H2O + H+ => dUTP + Ammonium | cytosol | 3.5.4.13 | EC2862600_RS12235 or WP_001234767.1 | -
adenylate kinase (dUTP) | AMP + dUTP <=> ADP + dUDP | cytosol | - | 1116024.3.734_17.peg | -
Nucleoside-Diphosphate Kinase (ATP:dUDP) | ATP + dUDP <=> ADP + dUTP | cytosol | 2.7.4.6 | EC2862600_RS14555 or WP_000963837.1 | -
ATP:dUMP Phosphotransferase | ATP + dUMP <=> ADP + dUDP | cytosol | 3.2.1.18 | EC2862600_RS21335 or WP_001295237.1 or EC2862600_RS23730 | -
UTPcytidine 5-phosphotransferase | Cytidine + UTP => CMP + H+ + UDP | cytosol | 2.7.1.48 | EC2862600_RS12240 or WP_001369718.1 or (WP_001400933.1 or EC2862600_RS16080) | -
Nucleoside-Diphosphate Kinase (ATP:UDP) | ATP + UDP <=> ADP + UTP | cytosol | 2.7.4.6 | 1116024.3.2865_16.peg | -
ribonucleoside-triphosphate reductase (UTP) | Reduced thioredoxin + UTP => dUTP + H2O + Oxidized thioredoxin | cytosol | 1.17.4.2 | EC2862600_RS24635 | -
Uridine triphosphate:AMP phosphotransferase | AMP + UTP <=> ADP + UDP | cytosol | 2.7.4.10 | 1116024.3.734_17.peg | -
Ribonucleoside-Diphosphate Reductase (CDP) | CDP + Reduced thioredoxin => dCDP + H2O + Oxidized thioredoxin | cytosol | 1.17.4.1 | (EC2862600_RS27015 or EC2862600_RS13160) or (EC2862600_RS15345 and EC2862600_RS15355 and EC2862600_RS15350) or EC2862600_RS13155 | -
Deoxyguanylate Kinase (dGMP:ATP) | ATP + dGMP <=> ADP + dGDP | cytosol | 2.7.4.12, 2.7.4.13, 2.7.4.8 | (WP_001295237.1 or EC2862600_RS21335 or EC2862600_RS23730) or (EC2862600_RS21335 or WP_001295237.1 or EC2862600_RS23730) | -
adenylate kinase (dGTP) | AMP + dGTP <=> ADP + dGDP | cytosol | - | 1116024.3.734_17.peg | -
Nucleoside-Diphosphate Kinase (ATP:dGDP) | ATP + dGDP <=> ADP + dGTP | cytosol | 2.7.4.6 | EC2862600_RS14555 or WP_000963837.1 | -
Nucleoside triphosphate tripolyhydrolase | dGTP + H2O => Deoxyguanosine + triphosphate(5-) | cytosol | 3.1.5.1 | WP_000057067.1 | -
adenylate kinase (Inorganic triphosphate) | AMP + triphosphate(5-) <=> ADP + Diphosphate | cytosol | 2.7.4.3 | WP_001220233.1 or EC2862600_RS03670 | -
Deoxyuridine Kinase (ATP:Deoxyuridine) | ATP + Deoxyuridine => ADP + dUMP + H+ | cytosol | 2.7.1.145, 2.7.1.21 | (EC2862600_RS07845 or WP_000068089.1) or WP_001173676.1 | -
Thymidylate Synthase | dUMP + 5,10-Methylenetetrahydrofolate => 7,8-Dihydrofolate + dTMP | cytosol | 2.1.1.45 | 1116024.3.3203_20.peg | -
DTMP Kinase | ATP + dTMP => ADP + dTDP | cytosol | 2.7.4.12, 2.7.4.13, 2.7.4.9 | EC2862600_RS07180 or WP_001257000.1 | -
adenylate kinase (dTTP) | AMP + dTTP <=> ADP + dTDP | cytosol | - | 1116024.3.734_17.peg | -
Nucleoside-Diphosphate Kinase (ATP:dTDP) | ATP + dTDP <=> ADP + dTTP | cytosol | 2.7.4.6 | EC2862600_RS14555 or WP_000963837.1 | -
Deoxyuridine Phosphorylase | Deoxyuridine + phosphate <=> 2-Deoxy-D-ribose 1-phosphate + uracil | cytosol | 2.4.2.1, 2.4.2.2, 2.4.2.3, 2.4.2.4 | EC2862600_RS25535 or WP_000224879.1 | -
guanosine-5-triphosphate,3-diphosphate diphosphatase | Guanosine 3-diphosphate 5-triphosphate + H2O => H+ + phosphate + Guanosine 3,5-bis(diphosphate) | cytosol | 3.6.1.40 | WP_001401379.1 or EC2862600_RS22125 | -
guanosine-3,5-bis(diphosphate) 3-diphosphatase | H2O + Guanosine 3,5-bis(diphosphate) => GDP + Diphosphate | cytosol | 3.1.7.2 | EC2862600_RS21345 or EC2862600_RS15960 | -
Inosine hydrolase | H2O + Inosine => Hypoxanthine + D-ribose | cytosol | 3.2.2.8 | EC2862600_RS01320 or EC2862600_RS12765 | -
Nucleoside-Diphosphate Kinase (ATP:GDP) | ATP + GDP <=> ADP + GTP | cytosol | 2.7.4.6 | EC2862600_RS14555 or WP_000963837.1 | -
Nucleoside-Diphosphate Kinase (ATP:DIDP) | ATP + dIDP <=> ADP + dITP(4-) | cytosol | 2.7.4.6 | WP_000963837.1 | -
ATP:nucleoside-phosphate phosphotransferase | ATP + Nucleoside phosphate <=> ADP + Nucleoside diphosphate | cytosol | - | EC2862600_RS21335 or WP_001295237.1 or EC2862600_RS23730 | -
5-Nucleotidase (dAMP) | dAMP(2-) + H2O => 2-deoxyadenosine + phosphate | cytosol | 3.1.3.5, 3.1.3.89 | EC2862600_RS03700 | -
Deoxyadenosine Deaminase | 2-deoxyadenosine + H2O + H+ => Deoxyinosine + Ammonium | cytosol | 3.5.4.4 | EC2862600_RS09705 or WP_001400376.1 | -
5-Nucleotidase (AMP) | AMP + H2O => Adenosine + phosphate | cytosol | 3.1.3.5 | EC2862600_RS03700 | -
Adenosine Kinase | Adenosine + ATP => ADP + AMP + H+ | cytosol | 2.7.1.20, 2.7.1.74 | EC2862600_RS01720 or WP_001269520.1 | -
5-Nucleotidase (dGMP) | dGMP + H2O => Deoxyguanosine + phosphate | cytosol | 3.1.3.5, 3.1.3.89 | EC2862600_RS03700 | -
3, 5-Cyclic-Nucleotide Phosphodiesterase | 3,5-cyclic GMP(1-) + H2O => GMP + H+ | cytosol | 3.1.4.17, 3.1.4.35 | EC2862600_RS18315 | -
Guanylate Kinase (GMP:ATP) | ATP + GMP <=> ADP + GDP | cytosol | 2.7.4.8 | (EC2862600_RS21335 or WP_001295237.1 or EC2862600_RS23730) or (EC2862600_RS23730 or WP_001295237.1 or EC2862600_RS21335) | -
guanylate kinase (GMPdATP) | dATP + GMP <=> dADP + GDP | cytosol | 2.7.4.8 | WP_001295237.1 or EC2862600_RS21335 or EC2862600_RS23730 | -
adenylate kinase (dATP) | AMP + dATP <=> ADP + dADP | cytosol | - | 1116024.3.734_17.peg | -
Nucleoside-Diphosphate Kinase (ATP:dADP) | ATP + dADP <=> ADP + dATP | cytosol | 2.7.4.6 | EC2862600_RS14555 or WP_000963837.1 | -
ATP:AMP Phosphotransferase Ec:2.7.4.11 | ATP + dAMP(2-) <=> ADP + dADP | cytosol | 2.7.4.11 | WP_001220233.1 or EC2862600_RS03670 | -
GMP Reductase | GMP + 2 H+ + NADPH => IMP + NADP+ + Ammonium | cytosol | 1.7.1.7 | 1116024.3.335.peg | -
Adenylosuccinate Synthase | L-aspartate + GTP + IMP => N6-(1,2-Dicarboxyethyl)-AMP + GDP + 2 H+ + phosphate | cytosol | 6.3.4.4 | 1116024.3.4794.peg | -
IMP Dehydrogenase | H2O + IMP + NAD+ => H+ + NADH + Xanthosine 5-phosphate | cytosol | 1.1.1.205 | 1116024.3.2853_19.peg | -
GMP Synthase | ATP + L-glutamine + H2O + Xanthosine 5-phosphate => AMP + L-glutamate + GMP + 2 H+ + Diphosphate | cytosol | 6.3.5.2 | 1116024.3.2854_17.peg | -
5-Nucleotidase (GMP) | GMP + H2O => Guanosine + phosphate | cytosol | 3.1.3.5 | EC2862600_RS03700 | -
Guanosine ribohydrolase | Guanosine + H2O => Guanine + D-ribose | cytosol | 3.2.2.1 | EC2862600_RS12765 or EC2862600_RS01320 | -
guanosine kinase | ATP + Guanosine => ADP + GMP + H+ | cytosol | 2.7.1.73 | EC2862600_RS03685 | -
Guanosine Aminohydrolase | Guanosine + H2O + H+ <=> Ammonium + xanthosine | cytosol | 3.5.4.15 | EC2862600_RS12025 | -
Xanthosine hydrolase | H2O + xanthosine => D-ribose + Xanthine | cytosol | 3.2.2.8 | EC2862600_RS01320 or EC2862600_RS12765 | -
5-Nucleotidase (XMP) | H2O + Xanthosine 5-phosphate => phosphate + xanthosine | cytosol | 3.1.3.5 | EC2862600_RS03700 | -
Ribonucleoside-Diphosphate Reductase (ADP) | ADP + Reduced thioredoxin => dADP + H2O + Oxidized thioredoxin | cytosol | 1.17.4.1 | (EC2862600_RS27015 or EC2862600_RS13160) or (EC2862600_RS15350 and EC2862600_RS15345 and EC2862600_RS15355) or EC2862600_RS13155 | -
Ribonucleoside-Diphosphate Reductase (GDP) | GDP + Reduced thioredoxin => dGDP + H2O + Oxidized thioredoxin | cytosol | 1.17.4.1 | (EC2862600_RS13160 or EC2862600_RS27015) or (EC2862600_RS15355 and EC2862600_RS15345 and EC2862600_RS15350) or EC2862600_RS13155 | -
Ribonucleoside-Diphosphate Reductase (UDP) | Reduced thioredoxin + UDP => dUDP + H2O + Oxidized thioredoxin | cytosol | 1.17.4.1 | (EC2862600_RS13160 or EC2862600_RS27015) or (EC2862600_RS15350 and EC2862600_RS15345 and EC2862600_RS15355) or EC2862600_RS13155 | -
ribonucleoside-triphosphate reductase (ATP) | ATP + Reduced thioredoxin => dATP + H2O + Oxidized thioredoxin | cytosol | 1.17.4.2 | EC2862600_RS24635 | -
ribonucleoside-triphosphate reductase (GTP) | GTP + Reduced thioredoxin => dGTP + H2O + Oxidized thioredoxin | cytosol | 1.17.4.2 | EC2862600_RS24635 | -
Sulfate Adenylyltransferase | ATP + H+ + sulfate => 5-adenylyl sulfate(2-) + Diphosphate | cytosol | 2.7.7.4 | 1116024.3.3102_9.peg or 1116024.3.3103_10.peg | -
Adenylyl-Sulfate Kinase | 5-adenylyl sulfate(2-) + ATP => ADP + H+ + Phosphoadenosine phosphosulfate | cytosol | 2.7.1.25 | 1116024.3.3101.peg | -
Thymidine Kinase (ATP:Thymidine) | ATP + Thymidine => ADP + dTMP + H+ | cytosol | 2.7.1.145, 2.7.1.21 | (WP_000068089.1 or EC2862600_RS07845) or WP_001173676.1 | -
UMP Kinase | ATP + UMP <=> ADP + UDP | cytosol | 2.7.4.14, 2.7.4.22, 2.7.4.4 | (EC2862600_RS03670 or WP_001220233.1) or (EC2862600_RS23730 or EC2862600_RS21335 or WP_001295237.1) | -
ITPcytidine 5-phosphotransferase | Cytidine + ITP(3-) => CMP + H+ + IDP(3-) | cytosol | 2.7.4.14 | (WP_000125016.1 or EC2862600_RS06185) or (WP_001400933.1 or EC2862600_RS16080) | -
Nucleoside-Diphosphate Kinase (ATP:IDP) | ATP + IDP(3-) <=> ADP + ITP(3-) | cytosol | 2.7.4.6 | EC2862600_RS14555 or WP_000963837.1 | -

Genes: EC2862600_RS24530, WP_001401484.1, WP_001065718.1, EC2862600_RS21515, 1116024.3.734_17.peg, WP_001220233.1, EC2862600_RS03670, EC2862600_RS18425, EC2862600_RS22270, WP_000281681.1, EC2862600_RS01720, WP_001269520.1, EC2862600_RS18325, WP_000917117.1, 1116024.3.3101.peg, 1116024.3.4794.peg, WP_001060244.1, EC2862600_RS11795, EC2862600_RS01430, EC2862600_RS24535, EC2862600_RS18315, EC2862600_RS15940, EC2862600_RS19065, WP_001401185.1, EC2862600_RS12240, WP_001369718.1, EC2862600_RS16080, WP_001400933.1, WP_000125016.1, EC2862600_RS06185, EC2862600_RS09705, WP_001400376.1, EC2862600_RS12235, WP_001234767.1, WP_001295237.1, EC2862600_RS21335, EC2862600_RS23730, EC2862600_RS07180, WP_001257000.1, EC2862600_RS07845, WP_000068089.1, WP_001173676.1, EC2862600_RS25535, WP_000224879.1, 1116024.3.335.peg, 1116024.3.2854_17.peg, EC2862600_RS12765, EC2862600_RS01320, EC2862600_RS03685, WP_001401379.1, EC2862600_RS22125, EC2862600_RS02650, EC2862600_RS16390, EC2862600_RS16395, EC2862600_RS16400, 1116024.3.2853_19.peg, EC2862600_RS14555, WP_000963837.1, 1116024.3.2865_16.peg, EC2862600_RS03700, WP_000057067.1, EC2862600_RS21345, EC2862600_RS15960, EC2862600_RS27015, EC2862600_RS13160, EC2862600_RS15350, EC2862600_RS15345, EC2862600_RS15355, EC2862600_RS13155, EC2862600_RS24635, 1116024.3.3102_9.peg, 1116024.3.3103_10.peg, 1116024.3.3203_20.peg, EC2862600_RS12025

Subsystem: Nucleotide interconversion